One subsystem of JB_bin_11_pep (JianfengLiu1/Biohydrogen_GEMs_iMeta), a genome-scale metabolic model of an organism or community that the file does not name: 10 reactions and 8 genes.
The model file names no subsystems; reactions are grouped by the subsystem or pathway that their identifiers have in BiGG, VMH, KEGG or MetaCyc, so a group may be only a fragment of its pathway.

reaction | equation | compartment | EC | gene rule | PMID
4-hydroxy-L-threonine aldolase | 4-Hydroxy-L-threonine <-> Glycolaldehyde + Glycine | cytosol | - | - | -
Glycine hydroxymethyltransferase, reversible | L-Serine + 5,6,7,8-Tetrahydrofolate <-> Glycine + H2O + 5,10-Methylenetetrahydrofolate | cytosol | 2.1.2.1 | JB_bin_11_GM002381 | -
Glycine C-acetyltransferase | Acetyl-CoA + Glycine <-> L-2-Amino-3-oxobutanoate + Coenzyme A | cytosol | 2.3.1.29, 2.3.1.37 | JB_bin_11_GM001577 | -
D-serine dehydrogenase | Nicotinamide adenine dinucleotide phosphate + D-Serine <-> 2-Aminomalonate semialdehyde + H+ + Nicotinamide adenine dinucleotide phosphate - reduced | cytosol | - | JB_bin_11_GM001611 | -
L-serine dehydrogenase | Nicotinamide adenine dinucleotide phosphate + L-Serine <-> 2-Aminomalonate semialdehyde + H+ + Nicotinamide adenine dinucleotide phosphate - reduced | cytosol | 1.1.1.276 | JB_bin_11_GM001611 | -
Phosphoglycerate dehydrogenase | 3-Phospho-D-glycerate + Nicotinamide adenine dinucleotide -> 3-Phosphohydroxypyruvate + H+ + Nicotinamide adenine dinucleotide - reduced | cytosol | 1.1.1.95 | JB_bin_11_GM002245 | -
Phosphoserine transaminase | 3-Phosphohydroxypyruvate + L-Glutamate -> 2-Oxoglutarate + O-Phospho-L-serine | cytosol | 2.6.1.52 | JB_bin_11_GM002244 | -
Phosphoserine phosphatase (L-serine) | H2O + O-Phospho-L-serine -> Phosphate + L-Serine | cytosol | 3.1.3.3 | JB_bin_11_GM000327 | -
L-serine deaminase | L-Serine -> Ammonium + Pyruvate | cytosol | 4.3.1.15, 4.3.1.17, 4.3.1.19 | JB_bin_11_GM001270 | -
L-threonine dehydrogenase | Nicotinamide adenine dinucleotide + L-Threonine -> L-2-Amino-3-oxobutanoate + H+ + Nicotinamide adenine dinucleotide - reduced | cytosol | 1.1.1.103 | JB_bin_11_GM001576 | -

Genes: JB_bin_11_GM001611, JB_bin_11_GM002381, JB_bin_11_GM001577, JB_bin_11_GM002245, JB_bin_11_GM002244, JB_bin_11_GM000327, JB_bin_11_GM001270, JB_bin_11_GM001576

Subsystem: Glycine and Serine Metabolism